A KEGG organism pathway
Organism: Xanthomonas campestris pv. campestris B100 (Prokaryotes > Bacteria > other Gammaproteobacteria > Xanthomonas)
The steps and any description are KEGG's general ones. This genome's genes are matched to them by orthology.

Genes
  xcc-b100_2728: Putative endonuclease III [K10773; EC 3.2.2.-, 4.2.99.18]
  xcc-b100_3954: uracil-DNA glycosylase [K03648; EC 3.2.2.27]
  xcc-b100_1748: A/G-specific adenine glycosylase [K03575; EC 3.2.2.31]
  xcc-b100_1856: 3-methyladenine DNA glycosylase, probable [K03652; EC 3.2.2.21]
  mutM2 (xcc-b100_4366): DNA-formamidopyrimidine glycosylase [K10563; EC 3.2.2.23, 4.2.99.18]
  mutM1 (xcc-b100_0669): DNA-formamidopyrimidine glycosylase [K05522; EC 3.2.2.-, 4.2.99.18]
  xcc-b100_3208: DNA-3-methyladenine glycosylase, probable [K01247; EC 3.2.2.21]
  xcc-b100_1509: DNA methylation and regulatory protein (methylated-DNA--[protein]-cysteine S-methyltransferase) [K13529; EC 3.2.2.21]
  xcc-b100_1411: DNA-3-methyladenine glycosylase I [K01246; EC 3.2.2.20]
  xcc-b100_3808: conserved hypothetical protein [K03649; EC 3.2.2.28]
  xcc-b100_3850: Uracil DNA glycosylase superfamily protein,probable [K21929; EC 3.2.2.27]
  xcc-b100_4069: putative phage-related protein [K21929; EC 3.2.2.27]
  xcc-b100_2298: Exodeoxyribonuclease III [K01142; EC 3.1.11.2]
  xcc-b100_4030: exodeoxyribonuclease III [K01142; EC 3.1.11.2]
  xcc-b100_4247: Exodeoxyribonuclease III [K01142; EC 3.1.11.2]
  xcc-b100_4213: DNA-directed DNA polymerase [K02335; EC 2.7.7.7]
  xcc-b100_2134: single-stranded-DNA-specific exonuclease RecJ [K07462; EC 3.1.-.-]
  lig1 (xcc-b100_2690): DNA ligase (NAD(+)) [K01972; EC 6.5.1.2]

This pathway is Base excision repair - Xanthomonas campestris pv. campestris B100.
KEGG pathway xca03410
Class: Genetic Information Processing > Replication and repair
